peptidoglycan maturation (meso-diaminopimelate containing) in an organism or community that the file does not name
Subsystem of output_orthofinder_from_CFT073 (PaulineGHG/aucomana), a genome-scale metabolic model of an organism or community that the file does not name. It holds 4 reactions and 6 genes.

reaction | equation | compartment | EC | gene rule | PMID
RXN-16649: Penicillin-binding protein 6B precursor | a nascent peptidoglycan with (L-alanyl-γ-D-glutamyl-meso-2,6-diaminopimeloyl-D-alanyl-D-alanine) pentapeptide + H2O => a nascent peptidoglycan with (L-alanyl-γ-D-glutamyl-meso-2,6-diaminopimeloyl-D-alanine) tetrapeptide + D-alanine | cytosol | - | (EC042_0930) or (EC042_0667) or (EC042_2255) | -
RXN-16664: Muramoyltetrapeptide carboxypeptidase | H2O + a nascent peptidoglycan with (L-alanyl-γ-D-glutamyl-meso-2,6-diaminopimeloyl-D-alanine) tetrapeptide => a nascent peptidoglycan with (L-alanyl-γ-D-glutamyl-meso-2,6-diaminopimelate) tripeptide + D-alanine | cytosol | - | EC042_1243 | -
RXN-16650: Monofunctional biosynthetic peptidoglycan transglycosylase | a nascent peptidoglycan with (L-alanyl-γ-D-glutamyl-meso-2,6-diaminopimeloyl-D-alanyl-D-alanine) pentapeptide + ditrans,octacis-undecaprenyldiphospho-[(N-acetyl-β-D-glucosaminyl)-(1,4)-]-N-acetyl-α-D-muramoyl-L-alanyl-γ-D-glutamyl-meso-2,6-diaminopimeloyl-D-alanyl-D-alanine => a nascent peptidoglycan with (L-alanyl-γ-D-glutamyl-meso-2,6-diaminopimeloyl-D-alanyl-D-alanine) pentapeptide + di-trans,octa-cis-undecaprenyl diphosphate | cytosol | - | EC042_3498 | -
RXN-16659: peptidoglycan transpeptidase (Gram-negative bacteria) | a peptidoglycan with (L-alanyl-γ-D-glutamyl-meso-2,6-diaminopimeloyl-D-alanine) tetrapeptide + a nascent peptidoglycan with (L-alanyl-γ-D-glutamyl-meso-2,6-diaminopimeloyl-D-alanyl-D-alanine) pentapeptide => a nascent peptidoglycan with D,D cross-links (meso-diaminopimelate containing) + D-alanine | cytosol | - | (EC042_0670) or (EC042_0930) or (EC042_0667) or (EC042_2255) | -

Genes: EC042_0930, EC042_0667, EC042_2255, EC042_3498, EC042_0670, EC042_1243